Taurine and hypotaurine metabolism in Escherichia coli KTE113
Subsystem of AGORA2 Escherichia coli KTE113, a genome-scale metabolic model of Escherichia coli KTE113, version 2.01. It holds 3 reactions and 7 genes.

1. 3-Sulfoalanine Carboxy-Lyase (LCYSTCBOXL), EC 4.1.1.15, 4.1.1.29
   L-cysteate(1-) + proton → Carbon dioxide + Taurine  (cytosol)
   Genes: WP_001295380.1 or WP_000978629.1
   Rhea 25224; KEGG R01682; MetaNetX MNXR101032

2. L-arginine:taurine amidinotransferase (TAUAT)
   L-arginine + Taurine ⇌ Ornithine + Taurocyamine  (cytosol)
   Genes: WIE_RS21870 or WIE_RS02000 or WIE_RS09725 or WIE_RS17595

3. Hypotaurine:NAD+ Oxidoreductase (r0381)
   Water + Hypotaurine + Nicotinamide adenine dinucleotide ⇌ proton + Nicotinamide adenine dinucleotide - reduced + Taurine  (cytosol)
   Genes: WP_000160795.1
   MetaNetX MNXR105333